De Novo Triacylglycerol Biosynthesis TG(i-20:0/12:0/17:0) (SMP0111014, PW112057)

Organism: Bos taurus
Category: Metabolic

Reactions
1. NADH + Dihydroxyacetone phosphate + Hydrogen Ion => NAD + Glycerol 3-phosphate; enzyme: Glycerol-3-phosphate dehydrogenase [NAD(+)], cytoplasmic (GPD1)
2. Isoeicosanoyl-CoA + Glycerol 3-phosphate => Coenzyme A + LPA(i-20:0/0:0); enzyme: Dihydroxyacetone phosphate acyltransferase (GNPAT)
3. Transport: LPA(i-20:0/0:0) [Mitochondrial Outer Membrane] => LPA(i-20:0/0:0) [Endoplasmic Reticulum Membrane]
4. LPA(i-20:0/0:0) + Lauroyl-CoA => Coenzyme A + PA(i-20:0/12:0); enzyme: 1-acyl-sn-glycerol-3-phosphate acyltransferase alpha (AGPAT1)
5. Water + PA(i-20:0/12:0) => DG(i-20:0/12:0/0:0) + Phosphate; enzyme: Lipin 1 (LPIN1)
6. Heptadecanoyl-CoA + DG(i-20:0/12:0/0:0) => Coenzyme A + TG(i-20:0/12:0/17:0); enzyme: Diacylglycerol O-acyltransferase 1 (DGAT1)

Linked pathways
Glycolysis via Dihydroxyacetone phosphate

Proteins
Glycerol-3-phosphate dehydrogenase [NAD(+)], cytoplasmic (GPD1, Q5EA88); Dihydroxyacetone phosphate acyltransferase (GNPAT, A4IF87); Lipin 1 (LPIN1, E1BPE8); Diacylglycerol O-acyltransferase 1 (DGAT1, Q8MK44); 1-acyl-sn-glycerol-3-phosphate acyltransferase alpha (AGPAT1, Q95JH2)

Metabolites
Coenzyme A; DG(i-20:0/12:0/0:0); Dihydroxyacetone phosphate; Glycerol 3-phosphate; Heptadecanoyl-CoA; Hydrogen Ion; Isoeicosanoyl-CoA; LPA(i-20:0/0:0); Lauroyl-CoA; NAD; NADH; PA(i-20:0/12:0); Phosphate; TG(i-20:0/12:0/17:0); Water

Summary
A triglyceride (TG, triacylglycerol, TAG, or triacylglyceride) is an ester derived from glycerol and three fatty acids. Triglycerides are the main constituents of body fat in humans and other animals, as well as vegetable fat. They are also present in the blood to enable the bidirectional transference of adipose fat and blood glucose from the liver, and are a major component of human skin oils (Wikipedia). De novo biosynthesis of triglycerides is also known as the phosphatidic acid pathway, and it is mainly associated with the liver and adipose tissue. All membrane-localized enzymes are coloured dark green in the image. First, dihydroxyacetone phosphate (or glycerone phosphate) from glycolysis is used by the cytosolic enzyme glycerol-3-phosphate dehydrogenase [NAD(+)] to synthesize sn-glycerol 3-phosphate. Second, the mitochondrial outer membrane enzyme glycerol-3-phosphate acyltransferase esterifies an acyl-group to the sn-1 position of sn-glycerol 3-phosphate to form 1-acyl-sn-glycerol 3-phosphate (lysophosphatidic acid or LPA). The next three steps are localized to the endoplasmic reticulum membrane. The enzyme 1-acyl-sn-glycerol-3-phosphate acyltransferase converts LPA into phosphatidic acid (1,2-diacyl-sn-glycerol 3-phosphate) by esterifying an acyl-group to the sn-2 position of the glycerol backbone. Next, magnesium-dependent phosphatidate phosphatase catalyzes the conversion of phosphatidic acid into diacylglycerol. Last, the enzyme diacylglycerol O-acyltransferase synthesizes triacylglycerol from diacylglycerol and a fatty acyl-CoA.